A KEGG organism pathway
Organism: Salmonella enterica subsp. enterica serovar Enteritidis EC20090531 (Prokaryotes > Bacteria > Enterobacteria > Salmonella)
The steps and any description are KEGG's general ones. This genome's genes are matched to them by orthology.

Reaction sequence 1
1. 3-Phospho-D-glycerate => 3-Phosphonooxypyruvate. 3-Phospho-D-glycerate + NAD+ <=> 3-Phosphonooxypyruvate + NADH + H+ (R01513, EC 1.1.1.95). Catalysed by D-3-phosphoglycerate dehydrogenase / 2-oxoglutarate reductase: AU40_16640.
2. 3-Phosphonooxypyruvate => O-Phospho-L-serine. O-Phospho-L-serine + 2-Oxoglutarate <=> 3-Phosphonooxypyruvate + L-Glutamate (R04173, EC 2.6.1.52). Catalysed by phosphoserine aminotransferase: AU40_05085.
3. O-Phospho-L-serine => L-Serine. O-Phospho-L-serine + H2O <=> L-Serine + Orthophosphate (R00582, EC 3.1.3.3). Catalysed by phosphoserine phosphatase: serB (AU40_25030).

Reaction sequence 2 (genes listed for only part of it)
1. Formaldehyde => Glycerone. Reaction R01440. No gene is listed for this step.
2. Glycerone => Glycerone phosphate. Reaction R01011. No gene is listed for this step.
3. Glycerone phosphate <=> D-Fructose 1,6-bisphosphate. D-Fructose 1,6-bisphosphate <=> Glycerone phosphate + D-Glyceraldehyde 3-phosphate (R01068, EC 4.1.2.13). Catalysed by fructose-bisphosphate aldolase, class II: AU40_16690; fructose-bisphosphate aldolase, class I: AU40_12075.
4. D-Fructose 1,6-bisphosphate => D-Fructose 6-phosphate. D-Fructose 1,6-bisphosphate + H2O <=> D-Fructose 6-phosphate + Orthophosphate (R00762, EC 3.1.3.11). Catalysed by fructose-1,6-bisphosphatase II: AU40_22375; fructose-1,6-bisphosphatase I: AU40_24155.

Further reactions
- Glycine => L-Serine. 5,10-Methylenetetrahydrofolate + Glycine + H2O <=> Tetrahydrofolate + L-Serine (R00945, EC 2.1.2.1). Catalysed by glycine hydroxymethyltransferase: AU40_14445, glyA (AU40_22510).
- 2-Phospho-D-glycerate <=> Phosphoenolpyruvate. 2-Phospho-D-glycerate <=> Phosphoenolpyruvate + H2O (R00658, EC 4.2.1.11). Catalysed by enolase 1/2/3: eno (AU40_15965).
- Phosphoenolpyruvate => Oxaloacetate. Orthophosphate + Oxaloacetate <=> H2O + Phosphoenolpyruvate + CO2 (R00345, EC 4.1.1.31). Catalysed by phosphoenolpyruvate carboxylase: AU40_22600.
- Oxaloacetate => (S)-Malate. (S)-Malate + NAD+ <=> Oxaloacetate + NADH + H+ (R00342, EC 1.1.1.37). Catalysed by malate dehydrogenase: AU40_18315.
- Acetate <=> Acetyl phosphate. ATP + Acetate <=> ADP + Acetyl phosphate (R00315, EC 2.7.2.1). Catalysed by acetate kinase: AU40_13145.
- Acetyl phosphate <=> Acetyl-CoA. Acetyl-CoA + Orthophosphate <=> CoA + Acetyl phosphate (R00230, EC 2.3.1.8). Catalysed by phosphate acetyltransferase: AU40_13150.
- Acetate <=> Acetyl-CoA. ATP + Acetate + CoA <=> AMP + Diphosphate + Acetyl-CoA (R00235, EC 6.2.1.1). Catalysed by acetyl-CoA synthetase: AU40_23380.
- (2R)-3-Sulfolactate => 3-Sulfopyruvate. (2R)-3-Sulfolactate + NAD+ <=> 3-Sulfopyruvate + NADH + H+ (R07136, EC 1.1.1.37). Catalysed by malate dehydrogenase: AU40_18315.
- D-Fructose 6-phosphate => D-Fructose 1,6-bisphosphate. ATP + D-Fructose 6-phosphate <=> ADP + D-Fructose 1,6-bisphosphate (R00756, EC 2.7.1.11). Catalysed by 6-phosphofructokinase 1: AU40_22255; 6-phosphofructokinase 2: AU40_09930.
- L-Serine => 5,10-Methylenetetrahydromethanopterin. L-Serine + 5,6,7,8-Tetrahydromethanopterin <=> 5,10-Methylenetetrahydromethanopterin + Glycine + H2O (R09099, EC 2.1.2.1). Catalysed by glycine hydroxymethyltransferase: AU40_14445, glyA.
- 2-Phospho-D-glycerate <=> 3-Phospho-D-glycerate (R01518, EC 5.4.2.11, 5.4.2.12). Catalysed by 2,3-bisphosphoglycerate-dependent phosphoglycerate mutase: gpmA (AU40_04130); 2,3-bisphosphoglycerate-independent phosphoglycerate mutase: AU40_20290; 2,3-bisphosphoglycerate-dependent phosphoglycerate mutase: AU40_25075.
- Formate => CO2. Formate + NAD+ <=> H+ + CO2 + NADH (R00519, EC 1.17.1.9). Catalysed by formate dehydrogenase major subunit: AU40_22100, AU40_22105; formate dehydrogenase iron-sulfur subunit: AU40_22095; formate dehydrogenase subunit gamma: AU40_22090.
- CO2 => Formate. CO2 + Hydrogen <=> Formate (R12754, EC 1.17.98.5). Catalysed by formate dehydrogenase (hydrogenase) / hydrogen-dependent carbon dioxide reductase: AU40_23440, AU40_23445.
- Pyruvate => Phosphoenolpyruvate. ATP + Pyruvate + H2O <=> AMP + Phosphoenolpyruvate + Orthophosphate (R00199, EC 2.7.9.2). Catalysed by pyruvate, water dikinase: AU40_09800.
- S-(Hydroxymethyl)glutathione => S-Formylglutathione. S-(Hydroxymethyl)glutathione + NAD+ <=> S-Formylglutathione + NADH + H+ (R06983, EC 1.1.1.284). Catalysed by S-(hydroxymethyl)glutathione dehydrogenase / alcohol dehydrogenase: AU40_08290.
- S-Formylglutathione => Formate. S-Formylglutathione + H2O <=> Formate + Glutathione (R00527, EC 3.1.2.12). Catalysed by S-formylglutathione hydrolase: AU40_12375.
- Trimethylamine N-oxide => Trimethylamine. Trimethylamine + 2 Ferricytochrome c + H2O <=> Trimethylamine N-oxide + 2 Ferrocytochrome c + 2 H+ (R02560, EC 1.7.2.3). Catalysed by trimethylamine-N-oxide reductase (cytochrome c): AU40_20945.

Other genes on the map
- AU40_20950: trimethylamine N-oxide reductase cytochrome c-type subunit [K03532]
- torD (AU40_20940): molecular chaperone TorD [K03533]

The pathway described above: Methane metabolism - Salmonella enterica subsp. enterica serovar Enteritidis EC20090531
KEGG pathway senq00680
Class: Metabolism > Energy metabolism

Modules complete in this genome
- Serine biosynthesis, glycerate-3P => serine (M00020)
